Xylan Metabolism in an organism or community that the file does not name
Subsystem of SRR9221948.asm1 (Gibbons-Lab/2021_microbiome_course_data), a genome-scale metabolic model of an organism or community that the file does not name. It holds 4 reactions and 2 genes.
The model file names no subsystems; reactions are grouped by the subsystem or pathway that their identifiers have in BiGG, VMH, KEGG or MetaCyc, so a group may be only a fragment of its pathway.

reaction | equation | compartment | EC | gene rule | PMID
Alpha-glucuronidase, de-branching xylan | H2O + Xylan (4 backbone units, 1 glcur side chain) <=> D-Glucuronate + Xylotetraose | cytosol | - | - | -
Exo-xylosidase | 3 H2O + Xylotetraose <=> 4 D-Xylose | cytosol | - | k141_139_7 or k141_72_83 | -
Exo-xylosidase | 2 H2O + Xylotriose <=> 3 D-Xylose | cytosol | - | k141_139_7 or k141_72_83 | -
Exo-xylosidase | H2O + Xylobiose <=> 2 D-Xylose | cytosol | - | k141_139_7 or k141_72_83 | -

Genes: k141_139_7, k141_72_83